A KEGG organism pathway
Organism: Phalacrocorax carbo (great cormorant) (Eukaryotes > Animals > Birds > other Neoaves)
The steps and any description are KEGG's general ones. This genome's genes are matched to them by orthology.

[Reaction sequence 1]
Step 1: Acetyl-[acyl-carrier protein] + Malonyl-[acyl-carrier protein] => Acetoacetyl-[acp]. Acetyl-[acyl-carrier protein] + Malonyl-[acyl-carrier protein] <=> Acetoacetyl-[acp] + CO2 + Acyl-carrier protein (R04355, EC 2.3.1.179, 2.3.1.85). Catalysed by fatty acid synthase, animal type: FASN (104041772); 3-oxoacyl-[acyl-carrier-protein] synthase II: OXSM (104040315).
Step 2: Acetoacetyl-[acp] => (3R)-3-Hydroxybutanoyl-[acyl-carrier protein]. (3R)-3-Hydroxybutanoyl-[acyl-carrier protein] + NADP+ <=> Acetoacetyl-[acp] + NADPH + H+ (R04533, EC 2.3.1.85, 1.1.1.-). Catalysed by fatty acid synthase, animal type: FASN; carbonyl reductase 4 / 3-oxoacyl-[acyl-carrier protein] reductase beta subunit: CBR4 (104043627).
Step 3: (3R)-3-Hydroxybutanoyl-[acyl-carrier protein] => But-2-enoyl-[acyl-carrier protein]. (3R)-3-Hydroxybutanoyl-[acyl-carrier protein] <=> But-2-enoyl-[acyl-carrier protein] + H2O (R04428, EC 2.3.1.85). Catalysed by fatty acid synthase, animal type: FASN.
Step 4: But-2-enoyl-[acyl-carrier protein] => Butyryl-[acp]. Butyryl-[acp] + NADP+ <=> But-2-enoyl-[acyl-carrier protein] + NADPH + H+ (R04430, EC 2.3.1.85, 1.3.1.-). Catalysed by fatty acid synthase, animal type: FASN; mitochondrial enoyl-[acyl-carrier protein] reductase / trans-2-enoyl-CoA reductase: MECR (104046341).
Step 5: Butyryl-[acp] + Malonyl-[acyl-carrier protein] => 3-Oxohexanoyl-[acp]. Butyryl-[acp] + Malonyl-[acyl-carrier protein] <=> 3-Oxohexanoyl-[acp] + CO2 + Acyl-carrier protein (R04952, EC 2.3.1.179, 2.3.1.85). Catalysed by fatty acid synthase, animal type: FASN; 3-oxoacyl-[acyl-carrier-protein] synthase II: OXSM.
Step 6: 3-Oxohexanoyl-[acp] => (3R)-3-Hydroxyhexanoyl-[acyl-carrier protein]. (3R)-3-Hydroxyhexanoyl-[acyl-carrier protein] + NADP+ <=> 3-Oxohexanoyl-[acp] + NADPH + H+ (R04953, EC 2.3.1.85, 1.1.1.-). Catalysed by fatty acid synthase, animal type: FASN; carbonyl reductase 4 / 3-oxoacyl-[acyl-carrier protein] reductase beta subunit: CBR4.
Step 7: (3R)-3-Hydroxyhexanoyl-[acyl-carrier protein] => trans-Hex-2-enoyl-[acp]. (3R)-3-Hydroxyhexanoyl-[acyl-carrier protein] <=> trans-Hex-2-enoyl-[acp] + H2O (R04954, EC 2.3.1.85). Catalysed by fatty acid synthase, animal type: FASN.
Step 8: trans-Hex-2-enoyl-[acp] => Hexanoyl-[acp]. Hexanoyl-[acp] + NADP+ <=> trans-Hex-2-enoyl-[acp] + NADPH + H+ (R04956, EC 2.3.1.85, 1.3.1.-). Catalysed by fatty acid synthase, animal type: FASN; mitochondrial enoyl-[acyl-carrier protein] reductase / trans-2-enoyl-CoA reductase: MECR.
Step 9: Hexanoyl-[acp] + Malonyl-[acyl-carrier protein] => 3-Oxooctanoyl-[acp]. Hexanoyl-[acp] + Malonyl-[acyl-carrier protein] <=> 3-Oxooctanoyl-[acp] + CO2 + Acyl-carrier protein (R04957, EC 2.3.1.179, 2.3.1.85). Catalysed by fatty acid synthase, animal type: FASN; 3-oxoacyl-[acyl-carrier-protein] synthase II: OXSM.
Step 10: 3-Oxooctanoyl-[acp] => (3R)-3-Hydroxyoctanoyl-[acyl-carrier protein]. (3R)-3-Hydroxyoctanoyl-[acyl-carrier protein] + NADP+ <=> 3-Oxooctanoyl-[acp] + NADPH + H+ (R04536, EC 2.3.1.85, 1.1.1.-). Catalysed by fatty acid synthase, animal type: FASN; carbonyl reductase 4 / 3-oxoacyl-[acyl-carrier protein] reductase beta subunit: CBR4.
Step 11: (3R)-3-Hydroxyoctanoyl-[acyl-carrier protein] => trans-Oct-2-enoyl-[acp]. (3R)-3-Hydroxyoctanoyl-[acyl-carrier protein] <=> trans-Oct-2-enoyl-[acp] + H2O (R04537, EC 2.3.1.85). Catalysed by fatty acid synthase, animal type: FASN.
Step 12: trans-Oct-2-enoyl-[acp] => Octanoyl-[acp]. Octanoyl-[acp] + NADP+ <=> trans-Oct-2-enoyl-[acp] + NADPH + H+ (R04959, EC 2.3.1.85, 1.3.1.-). Catalysed by fatty acid synthase, animal type: FASN; mitochondrial enoyl-[acyl-carrier protein] reductase / trans-2-enoyl-CoA reductase: MECR.
Step 13: Octanoyl-[acp] + Malonyl-[acyl-carrier protein] => 3-Oxodecanoyl-[acp]. Octanoyl-[acp] + Malonyl-[acyl-carrier protein] <=> 3-Oxodecanoyl-[acp] + CO2 + Acyl-carrier protein (R04960, EC 2.3.1.179, 2.3.1.85). Catalysed by fatty acid synthase, animal type: FASN; 3-oxoacyl-[acyl-carrier-protein] synthase II: OXSM.
Step 14: 3-Oxodecanoyl-[acp] => (3R)-3-Hydroxydecanoyl-[acyl-carrier protein]. (3R)-3-Hydroxydecanoyl-[acyl-carrier protein] + NADP+ <=> 3-Oxodecanoyl-[acp] + NADPH (R04534, EC 2.3.1.85, 1.1.1.-). Catalysed by fatty acid synthase, animal type: FASN; carbonyl reductase 4 / 3-oxoacyl-[acyl-carrier protein] reductase beta subunit: CBR4.
Step 15: (3R)-3-Hydroxydecanoyl-[acyl-carrier protein] => trans-Dec-2-enoyl-[acp]. (3R)-3-Hydroxydecanoyl-[acyl-carrier protein] <=> trans-Dec-2-enoyl-[acp] + H2O (R04535, EC 2.3.1.85). Catalysed by fatty acid synthase, animal type: FASN.
Step 16: trans-Dec-2-enoyl-[acp] => Decanoyl-[acp]. Decanoyl-[acp] + NADP+ <=> trans-Dec-2-enoyl-[acp] + NADPH + H+ (R04962, EC 2.3.1.85, 1.3.1.-). Catalysed by fatty acid synthase, animal type: FASN; mitochondrial enoyl-[acyl-carrier protein] reductase / trans-2-enoyl-CoA reductase: MECR.
Step 17: Decanoyl-[acp] + Malonyl-[acyl-carrier protein] => 3-Oxododecanoyl-[acp]. Decanoyl-[acp] + Malonyl-[acyl-carrier protein] <=> 3-Oxododecanoyl-[acp] + CO2 + Acyl-carrier protein (R04963, EC 2.3.1.179, 2.3.1.85). Catalysed by fatty acid synthase, animal type: FASN; 3-oxoacyl-[acyl-carrier-protein] synthase II: OXSM.
Step 18: 3-Oxododecanoyl-[acp] => (3R)-3-Hydroxydodecanoyl-[acyl-carrier protein]. (3R)-3-Hydroxydodecanoyl-[acyl-carrier protein] + NADP+ <=> 3-Oxododecanoyl-[acp] + NADPH + H+ (R04964, EC 2.3.1.85, 1.1.1.-). Catalysed by fatty acid synthase, animal type: FASN; carbonyl reductase 4 / 3-oxoacyl-[acyl-carrier protein] reductase beta subunit: CBR4.
Step 19: (3R)-3-Hydroxydodecanoyl-[acyl-carrier protein] => trans-Dodec-2-enoyl-[acp]. (3R)-3-Hydroxydodecanoyl-[acyl-carrier protein] <=> trans-Dodec-2-enoyl-[acp] + H2O (R04965, EC 2.3.1.85). Catalysed by fatty acid synthase, animal type: FASN.
Step 20: trans-Dodec-2-enoyl-[acp] => Dodecanoyl-[acyl-carrier protein]. Dodecanoyl-[acyl-carrier protein] + NADP+ <=> trans-Dodec-2-enoyl-[acp] + NADPH + H+ (R04725, EC 2.3.1.85, 1.3.1.-). Catalysed by fatty acid synthase, animal type: FASN; mitochondrial enoyl-[acyl-carrier protein] reductase / trans-2-enoyl-CoA reductase: MECR.
Step 21: Dodecanoyl-[acyl-carrier protein] + Malonyl-[acyl-carrier protein] => 3-Oxotetradecanoyl-[acp]. Dodecanoyl-[acyl-carrier protein] + Malonyl-[acyl-carrier protein] <=> 3-Oxotetradecanoyl-[acp] + CO2 + Acyl-carrier protein (R04726, EC 2.3.1.179, 2.3.1.85). Catalysed by fatty acid synthase, animal type: FASN; 3-oxoacyl-[acyl-carrier-protein] synthase II: OXSM.
Step 22: 3-Oxotetradecanoyl-[acp] => (3R)-3-Hydroxytetradecanoyl-[acyl-carrier protein]. (3R)-3-Hydroxytetradecanoyl-[acyl-carrier protein] + NADP+ <=> 3-Oxotetradecanoyl-[acp] + NADPH + H+ (R04566, EC 2.3.1.85, 1.1.1.-). Catalysed by fatty acid synthase, animal type: FASN; carbonyl reductase 4 / 3-oxoacyl-[acyl-carrier protein] reductase beta subunit: CBR4.
Step 23: (3R)-3-Hydroxytetradecanoyl-[acyl-carrier protein] => trans-Tetradec-2-enoyl-[acp]. (3R)-3-Hydroxytetradecanoyl-[acyl-carrier protein] <=> trans-Tetradec-2-enoyl-[acp] + H2O (R04568, EC 2.3.1.85). Catalysed by fatty acid synthase, animal type: FASN.
Step 24: trans-Tetradec-2-enoyl-[acp] => Tetradecanoyl-[acp]. Tetradecanoyl-[acp] + NADP+ <=> trans-Tetradec-2-enoyl-[acp] + NADPH + H+ (R04967, EC 2.3.1.85, 1.3.1.-). Catalysed by fatty acid synthase, animal type: FASN; mitochondrial enoyl-[acyl-carrier protein] reductase / trans-2-enoyl-CoA reductase: MECR.
Step 25: Tetradecanoyl-[acp] + Malonyl-[acyl-carrier protein] => 3-Oxohexadecanoyl-[acp]. Tetradecanoyl-[acp] + Malonyl-[acyl-carrier protein] <=> 3-Oxohexadecanoyl-[acp] + CO2 + Acyl-carrier protein (R04968, EC 2.3.1.179, 2.3.1.85). Catalysed by fatty acid synthase, animal type: FASN; 3-oxoacyl-[acyl-carrier-protein] synthase II: OXSM.
Step 26: 3-Oxohexadecanoyl-[acp] => (3R)-3-Hydroxypalmitoyl-[acyl-carrier protein]. (3R)-3-Hydroxypalmitoyl-[acyl-carrier protein] + NADP+ <=> 3-Oxohexadecanoyl-[acp] + NADPH + H+ (R04543, EC 2.3.1.85, 1.1.1.-). Catalysed by fatty acid synthase, animal type: FASN; carbonyl reductase 4 / 3-oxoacyl-[acyl-carrier protein] reductase beta subunit: CBR4.
Step 27: (3R)-3-Hydroxypalmitoyl-[acyl-carrier protein] => trans-Hexadec-2-enoyl-[acp]. (3R)-3-Hydroxypalmitoyl-[acyl-carrier protein] <=> trans-Hexadec-2-enoyl-[acp] + H2O (R04544, EC 2.3.1.85). Catalysed by fatty acid synthase, animal type: FASN.
Step 28: trans-Hexadec-2-enoyl-[acp] => Hexadecanoyl-[acp]. Hexadecanoyl-[acp] + NADP+ <=> trans-Hexadec-2-enoyl-[acp] + NADPH + H+ (R04970, EC 2.3.1.85, 1.3.1.-). Catalysed by fatty acid synthase, animal type: FASN; mitochondrial enoyl-[acyl-carrier protein] reductase / trans-2-enoyl-CoA reductase: MECR.

[Reaction sequence 2]
Step 1: Palmitoyl-CoA => trans-Hexadec-2-enoyl-CoA. Palmitoyl-CoA + FAD <=> trans-Hexadec-2-enoyl-CoA + FADH2 (R01279, EC 1.3.3.6, 1.3.8.7, 1.3.8.8). Catalysed by acyl-CoA oxidase: ACOX3 (104046500), ACOX1 (104049715); acyl-CoA dehydrogenase: ACADM (104042294); long-chain-acyl-CoA dehydrogenase: ACADL (104043513).
Step 2: trans-Hexadec-2-enoyl-CoA <=> (S)-3-Hydroxyhexadecanoyl-CoA. (S)-3-Hydroxyhexadecanoyl-CoA <=> trans-Hexadec-2-enoyl-CoA + H2O (R04738, EC 4.2.1.17). Catalysed by enoyl-CoA hydratase / 3-hydroxyacyl-CoA dehydrogenase / 3,2-trans-enoyl-CoA isomerase: EHHADH (104052498); enoyl-CoA hydratase / long-chain 3-hydroxyacyl-CoA dehydrogenase: HADHA (104039497).
Step 3: (S)-3-Hydroxyhexadecanoyl-CoA <=> 3-Oxopalmitoyl-CoA. (S)-3-Hydroxyhexadecanoyl-CoA + NAD+ <=> 3-Oxopalmitoyl-CoA + NADH + H+ (R04737, EC 1.1.1.211, 1.1.1.35). Catalysed by 3-hydroxyacyl-CoA dehydrogenase: HADH (104042543); enoyl-CoA hydratase / 3-hydroxyacyl-CoA dehydrogenase / 3,2-trans-enoyl-CoA isomerase: EHHADH; enoyl-CoA hydratase / long-chain 3-hydroxyacyl-CoA dehydrogenase: HADHA.
Step 4: 3-Oxopalmitoyl-CoA <=> Tetradecanoyl-CoA + Acetyl-CoA. Tetradecanoyl-CoA + Acetyl-CoA <=> CoA + 3-Oxopalmitoyl-CoA (R03991, EC 2.3.1.16). Catalysed by acetyl-CoA acyltransferase 2: ACAA2 (104041008); acetyl-CoA acyltransferase: HADHB (104050099); acetyl-CoA acyltransferase 1: ACAA1 (104046689).
Step 5: Tetradecanoyl-CoA => trans-Tetradec-2-enoyl-CoA. Tetradecanoyl-CoA + FAD <=> trans-Tetradec-2-enoyl-CoA + FADH2 (R03990, EC 1.3.3.6, 1.3.8.7, 1.3.8.8). Catalysed by acyl-CoA oxidase: ACOX3, ACOX1; acyl-CoA dehydrogenase: ACADM; long-chain-acyl-CoA dehydrogenase: ACADL.
Step 6: trans-Tetradec-2-enoyl-CoA <=> (S)-3-Hydroxytetradecanoyl-CoA. (S)-3-Hydroxytetradecanoyl-CoA <=> trans-Tetradec-2-enoyl-CoA + H2O (R04740, EC 4.2.1.17). Catalysed by enoyl-CoA hydratase / 3-hydroxyacyl-CoA dehydrogenase / 3,2-trans-enoyl-CoA isomerase: EHHADH; enoyl-CoA hydratase / long-chain 3-hydroxyacyl-CoA dehydrogenase: HADHA.
Step 7: (S)-3-Hydroxytetradecanoyl-CoA <=> 3-Oxotetradecanoyl-CoA. (S)-3-Hydroxytetradecanoyl-CoA + NAD+ <=> 3-Oxotetradecanoyl-CoA + NADH (R04739, EC 1.1.1.211, 1.1.1.35). Catalysed by 3-hydroxyacyl-CoA dehydrogenase: HADH; enoyl-CoA hydratase / 3-hydroxyacyl-CoA dehydrogenase / 3,2-trans-enoyl-CoA isomerase: EHHADH; enoyl-CoA hydratase / long-chain 3-hydroxyacyl-CoA dehydrogenase: HADHA.
Step 8: 3-Oxotetradecanoyl-CoA <=> Lauroyl-CoA + Acetyl-CoA. Lauroyl-CoA + Acetyl-CoA <=> CoA + 3-Oxotetradecanoyl-CoA (R03858, EC 2.3.1.16). Catalysed by acetyl-CoA acyltransferase 2: ACAA2; acetyl-CoA acyltransferase: HADHB; acetyl-CoA acyltransferase 1: ACAA1.
Step 9: Lauroyl-CoA => 2-trans-Dodecenoyl-CoA. Lauroyl-CoA + FAD <=> 2-trans-Dodecenoyl-CoA + FADH2 (R03857, EC 1.3.3.6, 1.3.8.7, 1.3.8.8). Catalysed by acyl-CoA oxidase: ACOX3, ACOX1; acyl-CoA dehydrogenase: ACADM; long-chain-acyl-CoA dehydrogenase: ACADL.
Step 10: 2-trans-Dodecenoyl-CoA <=> (S)-3-Hydroxydodecanoyl-CoA. (S)-3-Hydroxydodecanoyl-CoA <=> 2-trans-Dodecenoyl-CoA + H2O (R04170, EC 4.2.1.17). Catalysed by enoyl-CoA hydratase / 3-hydroxyacyl-CoA dehydrogenase / 3,2-trans-enoyl-CoA isomerase: EHHADH; enoyl-CoA hydratase / long-chain 3-hydroxyacyl-CoA dehydrogenase: HADHA.
Step 11: (S)-3-Hydroxydodecanoyl-CoA <=> 3-Oxododecanoyl-CoA. (S)-3-Hydroxydodecanoyl-CoA + NAD+ <=> 3-Oxododecanoyl-CoA + NADH + H+ (R04741, EC 1.1.1.211, 1.1.1.35). Catalysed by 3-hydroxyacyl-CoA dehydrogenase: HADH; enoyl-CoA hydratase / 3-hydroxyacyl-CoA dehydrogenase / 3,2-trans-enoyl-CoA isomerase: EHHADH; enoyl-CoA hydratase / long-chain 3-hydroxyacyl-CoA dehydrogenase: HADHA.
Step 12: 3-Oxododecanoyl-CoA <=> Decanoyl-CoA + Acetyl-CoA. Decanoyl-CoA + Acetyl-CoA <=> CoA + 3-Oxododecanoyl-CoA (R04742, EC 2.3.1.16). Catalysed by acetyl-CoA acyltransferase 2: ACAA2; acetyl-CoA acyltransferase: HADHB; acetyl-CoA acyltransferase 1: ACAA1.
Step 13: Decanoyl-CoA => trans-Dec-2-enoyl-CoA. Decanoyl-CoA + FAD <=> trans-Dec-2-enoyl-CoA + FADH2 (R04754, EC 1.3.3.6, 1.3.8.7, 1.3.8.8). Catalysed by acyl-CoA oxidase: ACOX3, ACOX1; acyl-CoA dehydrogenase: ACADM; long-chain-acyl-CoA dehydrogenase: ACADL.
Step 14: trans-Dec-2-enoyl-CoA <=> (S)-Hydroxydecanoyl-CoA. (S)-Hydroxydecanoyl-CoA <=> trans-Dec-2-enoyl-CoA + H2O (R04744, EC 4.2.1.17). Catalysed by enoyl-CoA hydratase / 3-hydroxyacyl-CoA dehydrogenase / 3,2-trans-enoyl-CoA isomerase: EHHADH; enoyl-CoA hydratase / long-chain 3-hydroxyacyl-CoA dehydrogenase: HADHA.
Step 15: (S)-Hydroxydecanoyl-CoA <=> 3-Oxodecanoyl-CoA. (S)-Hydroxydecanoyl-CoA + NAD+ <=> 3-Oxodecanoyl-CoA + NADH + H+ (R04743, EC 1.1.1.211, 1.1.1.35). Catalysed by 3-hydroxyacyl-CoA dehydrogenase: HADH; enoyl-CoA hydratase / 3-hydroxyacyl-CoA dehydrogenase / 3,2-trans-enoyl-CoA isomerase: EHHADH; enoyl-CoA hydratase / long-chain 3-hydroxyacyl-CoA dehydrogenase: HADHA.
Step 16: 3-Oxodecanoyl-CoA <=> Octanoyl-CoA + Acetyl-CoA. Octanoyl-CoA + Acetyl-CoA <=> CoA + 3-Oxodecanoyl-CoA (R03778, EC 2.3.1.16). Catalysed by acetyl-CoA acyltransferase 2: ACAA2; acetyl-CoA acyltransferase: HADHB; acetyl-CoA acyltransferase 1: ACAA1.
Step 17: Octanoyl-CoA => trans-Oct-2-enoyl-CoA. Octanoyl-CoA + FAD <=> trans-Oct-2-enoyl-CoA + FADH2 (R03777, EC 1.3.3.6, 1.3.8.7, 1.3.8.8). Catalysed by acyl-CoA oxidase: ACOX3, ACOX1; acyl-CoA dehydrogenase: ACADM; long-chain-acyl-CoA dehydrogenase: ACADL.
Step 18: trans-Oct-2-enoyl-CoA <=> (S)-3-Hydroxyoctanoyl-CoA. (S)-3-Hydroxyoctanoyl-CoA <=> trans-Oct-2-enoyl-CoA + H2O (R04746, EC 4.2.1.17). Catalysed by enoyl-CoA hydratase / 3-hydroxyacyl-CoA dehydrogenase / 3,2-trans-enoyl-CoA isomerase: EHHADH; enoyl-CoA hydratase / long-chain 3-hydroxyacyl-CoA dehydrogenase: HADHA.
Step 19: (S)-3-Hydroxyoctanoyl-CoA <=> 3-Oxooctanoyl-CoA. (S)-3-Hydroxyoctanoyl-CoA + NAD+ <=> 3-Oxooctanoyl-CoA + NADH + H+ (R04745, EC 1.1.1.211, 1.1.1.35). Catalysed by 3-hydroxyacyl-CoA dehydrogenase: HADH; enoyl-CoA hydratase / 3-hydroxyacyl-CoA dehydrogenase / 3,2-trans-enoyl-CoA isomerase: EHHADH; enoyl-CoA hydratase / long-chain 3-hydroxyacyl-CoA dehydrogenase: HADHA.
Step 20: 3-Oxooctanoyl-CoA <=> Hexanoyl-CoA + Acetyl-CoA. Hexanoyl-CoA + Acetyl-CoA <=> CoA + 3-Oxooctanoyl-CoA (R04747, EC 2.3.1.16). Catalysed by acetyl-CoA acyltransferase 2: ACAA2; acetyl-CoA acyltransferase: HADHB; acetyl-CoA acyltransferase 1: ACAA1.
Step 21: Hexanoyl-CoA => trans-Hex-2-enoyl-CoA. Hexanoyl-CoA + FAD <=> trans-Hex-2-enoyl-CoA + FADH2 (R04751, EC 1.3.3.6, 1.3.8.1, 1.3.8.5, 1.3.8.7, 1.3.8.8). Catalysed by acyl-CoA oxidase: ACOX3, ACOX1; butyryl-CoA dehydrogenase: ACADS (104049567); acyl-CoA dehydrogenase: ACADM; long-chain-acyl-CoA dehydrogenase: ACADL; short-chain 2-methylacyl-CoA dehydrogenase: ACADSB (104047067).
Step 22: trans-Hex-2-enoyl-CoA <=> (S)-Hydroxyhexanoyl-CoA. (S)-Hydroxyhexanoyl-CoA <=> trans-Hex-2-enoyl-CoA + H2O (R04749, EC 4.2.1.17). Catalysed by enoyl-CoA hydratase / 3-hydroxyacyl-CoA dehydrogenase / 3,2-trans-enoyl-CoA isomerase: EHHADH; enoyl-CoA hydratase / long-chain 3-hydroxyacyl-CoA dehydrogenase: HADHA.
Step 23: (S)-Hydroxyhexanoyl-CoA <=> 3-Oxohexanoyl-CoA. (S)-Hydroxyhexanoyl-CoA + NAD+ <=> 3-Oxohexanoyl-CoA + NADH + H+ (R04748, EC 1.1.1.211, 1.1.1.35). Catalysed by 3-hydroxyacyl-CoA dehydrogenase: HADH; enoyl-CoA hydratase / 3-hydroxyacyl-CoA dehydrogenase / 3,2-trans-enoyl-CoA isomerase: EHHADH; enoyl-CoA hydratase / long-chain 3-hydroxyacyl-CoA dehydrogenase: HADHA.
Step 24: 3-Oxohexanoyl-CoA <=> Butanoyl-CoA + Acetyl-CoA. Acetyl-CoA + Butanoyl-CoA <=> CoA + 3-Oxohexanoyl-CoA (R01177, EC 2.3.1.16, 2.3.1.9). Catalysed by acetyl-CoA C-acetyltransferase: ACAT1 (104039647), ACAT2 (104047130); acetyl-CoA acyltransferase 2: ACAA2; acetyl-CoA acyltransferase: HADHB; acetyl-CoA acyltransferase 1: ACAA1.
Step 25: Butanoyl-CoA <=> Crotonoyl-CoA. Butanoyl-CoA + FAD <=> FADH2 + Crotonoyl-CoA (R01175, EC 1.3.3.6, 1.3.8.1, 1.3.8.7). Catalysed by acyl-CoA oxidase: ACOX3, ACOX1; butyryl-CoA dehydrogenase: ACADS; acyl-CoA dehydrogenase: ACADM; short-chain 2-methylacyl-CoA dehydrogenase: ACADSB.
Step 26: Crotonoyl-CoA <=> (S)-3-Hydroxybutanoyl-CoA. (S)-3-Hydroxybutanoyl-CoA <=> Crotonoyl-CoA + H2O (R03026, EC 4.2.1.17). Catalysed by enoyl-CoA hydratase / 3-hydroxyacyl-CoA dehydrogenase / 3,2-trans-enoyl-CoA isomerase: EHHADH; enoyl-CoA hydratase / long-chain 3-hydroxyacyl-CoA dehydrogenase: HADHA.
Step 27: (S)-3-Hydroxybutanoyl-CoA <=> Acetoacetyl-CoA. (S)-3-Hydroxybutanoyl-CoA + NAD+ <=> Acetoacetyl-CoA + NADH + H+ (R01975, EC 1.1.1.35). Catalysed by 3-hydroxyacyl-CoA dehydrogenase: HADH; enoyl-CoA hydratase / 3-hydroxyacyl-CoA dehydrogenase / 3,2-trans-enoyl-CoA isomerase: EHHADH.
Step 28: Acetoacetyl-CoA <=> Acetyl-CoA. 2 Acetyl-CoA <=> CoA + Acetoacetyl-CoA (R00238, EC 2.3.1.16, 2.3.1.9). Catalysed by acetyl-CoA C-acetyltransferase: ACAT1, ACAT2; acetyl-CoA acyltransferase 2: ACAA2; acetyl-CoA acyltransferase: HADHB; acetyl-CoA acyltransferase 1: ACAA1.

[Reaction sequence 3]
Step 1: Acyl-CoA + Acetyl-CoA => 3-Oxoacyl-CoA. Acyl-CoA + Acetyl-CoA <=> CoA + 3-Oxoacyl-CoA (R00391, EC 2.3.1.16). Catalysed by acetyl-CoA acyltransferase 2: ACAA2; acetyl-CoA acyltransferase: HADHB.
Step 2: 3-Oxoacyl-CoA => (3S)-3-Hydroxyacyl-CoA. (3S)-3-Hydroxyacyl-CoA + NAD+ <=> 3-Oxoacyl-CoA + NADH + H+ (R01778, EC 1.1.1.211, 1.1.1.35). Catalysed by 3-hydroxyacyl-CoA dehydrogenase: HADH; enoyl-CoA hydratase / long-chain 3-hydroxyacyl-CoA dehydrogenase: HADHA.
Step 3: (3S)-3-Hydroxyacyl-CoA => trans-2,3-Dehydroacyl-CoA. (3S)-3-Hydroxyacyl-CoA <=> trans-2,3-Dehydroacyl-CoA + H2O (R02685, EC 4.2.1.17). Catalysed by enoyl-CoA hydratase / long-chain 3-hydroxyacyl-CoA dehydrogenase: HADHA.
Step 4: trans-2,3-Dehydroacyl-CoA => Acyl-CoA. Acyl-CoA + NADP+ <=> trans-2,3-Dehydroacyl-CoA + NADPH + H+ (R07162, EC 1.3.1.38). Catalysed by mitochondrial enoyl-[acyl-carrier protein] reductase / trans-2-enoyl-CoA reductase: MECR.
Step 5: From the substrate of step 1: Butanoyl-CoA + Acetyl-CoA <=> 3-Oxohexanoyl-CoA. Reaction R01177 (ACAT1, ACAT2, ACAA2, HADHB, ACAA1), as in step 24 of reaction sequence 2.
Step 6: 3-Oxohexanoyl-CoA <=> (S)-Hydroxyhexanoyl-CoA. Reaction R04748 (HADH, EHHADH, HADHA), as in step 23 of reaction sequence 2.
Step 7: (S)-Hydroxyhexanoyl-CoA <=> trans-Hex-2-enoyl-CoA. Reaction R04749 (EHHADH, HADHA), as in step 22 of reaction sequence 2.
Step 8: trans-Hex-2-enoyl-CoA => Hexanoyl-CoA. trans-Hex-2-enoyl-CoA + NADPH + H+ <=> Hexanoyl-CoA + NADP+ (R06985, EC 1.3.1.38). Catalysed by mitochondrial enoyl-[acyl-carrier protein] reductase / trans-2-enoyl-CoA reductase: MECR.
Step 9: Hexanoyl-CoA + Acetyl-CoA <=> 3-Oxooctanoyl-CoA. Reaction R04747 (ACAA2, HADHB, ACAA1), as in step 20 of reaction sequence 2.
Step 10: 3-Oxooctanoyl-CoA <=> (S)-3-Hydroxyoctanoyl-CoA. Reaction R04745 (HADH, EHHADH, HADHA), as in step 19 of reaction sequence 2.
Step 11: (S)-3-Hydroxyoctanoyl-CoA <=> trans-Oct-2-enoyl-CoA. Reaction R04746 (EHHADH, HADHA), as in step 18 of reaction sequence 2.
Step 12: trans-Oct-2-enoyl-CoA => Octanoyl-CoA. Octanoyl-CoA + NADP+ <=> trans-Oct-2-enoyl-CoA + NADPH + H+ (R03776, EC 1.3.1.38). Catalysed by mitochondrial enoyl-[acyl-carrier protein] reductase / trans-2-enoyl-CoA reductase: MECR.
Step 13: Octanoyl-CoA + Acetyl-CoA <=> 3-Oxodecanoyl-CoA. Reaction R03778 (ACAA2, HADHB, ACAA1), as in step 16 of reaction sequence 2.
Step 14: 3-Oxodecanoyl-CoA <=> (S)-Hydroxydecanoyl-CoA. Reaction R04743 (HADH, EHHADH, HADHA), as in step 15 of reaction sequence 2.
Step 15: (S)-Hydroxydecanoyl-CoA <=> trans-Dec-2-enoyl-CoA. Reaction R04744 (EHHADH, HADHA), as in step 14 of reaction sequence 2.
Step 16: trans-Dec-2-enoyl-CoA => Decanoyl-CoA. Decanoyl-CoA + NADP+ <=> trans-Dec-2-enoyl-CoA + NADPH + H+ (R04753, EC 1.3.1.38). Catalysed by mitochondrial enoyl-[acyl-carrier protein] reductase / trans-2-enoyl-CoA reductase: MECR.
Step 17: Decanoyl-CoA + Acetyl-CoA <=> 3-Oxododecanoyl-CoA. Reaction R04742 (ACAA2, HADHB, ACAA1), as in step 12 of reaction sequence 2.
Step 18: 3-Oxododecanoyl-CoA <=> (S)-3-Hydroxydodecanoyl-CoA. Reaction R04741 (HADH, EHHADH, HADHA), as in step 11 of reaction sequence 2.
Step 19: (S)-3-Hydroxydodecanoyl-CoA <=> 2-trans-Dodecenoyl-CoA. Reaction R04170 (EHHADH, HADHA), as in step 10 of reaction sequence 2.
Step 20: 2-trans-Dodecenoyl-CoA => Lauroyl-CoA. Lauroyl-CoA + NADP+ <=> 2-trans-Dodecenoyl-CoA + NADPH + H+ (R03856, EC 1.3.1.38). Catalysed by mitochondrial enoyl-[acyl-carrier protein] reductase / trans-2-enoyl-CoA reductase: MECR.
Step 21: Lauroyl-CoA + Acetyl-CoA <=> 3-Oxotetradecanoyl-CoA. Reaction R03858 (ACAA2, HADHB, ACAA1), as in step 8 of reaction sequence 2.
Step 22: 3-Oxotetradecanoyl-CoA <=> (S)-3-Hydroxytetradecanoyl-CoA. Reaction R04739 (HADH, EHHADH, HADHA), as in step 7 of reaction sequence 2.
Step 23: (S)-3-Hydroxytetradecanoyl-CoA <=> trans-Tetradec-2-enoyl-CoA. Reaction R04740 (EHHADH, HADHA), as in step 6 of reaction sequence 2.
Step 24: trans-Tetradec-2-enoyl-CoA => Tetradecanoyl-CoA. Tetradecanoyl-CoA + NADP+ <=> trans-Tetradec-2-enoyl-CoA + NADPH + H+ (R03989, EC 1.3.1.38). Catalysed by mitochondrial enoyl-[acyl-carrier protein] reductase / trans-2-enoyl-CoA reductase: MECR.
Step 25: Tetradecanoyl-CoA + Acetyl-CoA <=> 3-Oxopalmitoyl-CoA. Reaction R03991 (ACAA2, HADHB, ACAA1), as in step 4 of reaction sequence 2.
Step 26: 3-Oxopalmitoyl-CoA <=> (S)-3-Hydroxyhexadecanoyl-CoA. Reaction R04737 (HADH, EHHADH, HADHA), as in step 3 of reaction sequence 2.
Step 27: (S)-3-Hydroxyhexadecanoyl-CoA <=> trans-Hexadec-2-enoyl-CoA. Reaction R04738 (EHHADH, HADHA), as in step 2 of reaction sequence 2.
Step 28: trans-Hexadec-2-enoyl-CoA => Palmitoyl-CoA. Palmitoyl-CoA + NADP+ <=> trans-Hexadec-2-enoyl-CoA + NADPH + H+ (R01278, EC 1.3.1.38). Catalysed by mitochondrial enoyl-[acyl-carrier protein] reductase / trans-2-enoyl-CoA reductase: MECR.

[Reaction sequence 4]
Step 1: Acetyl-CoA => Malonyl-CoA. ATP + Acetyl-CoA + HCO3- <=> ADP + Orthophosphate + Malonyl-CoA (R00742, EC 6.4.1.2). Catalysed by acetyl-CoA carboxylase / biotin carboxylase 1: ACACA (104043878).
Step 2: Malonyl-CoA => Malonyl-[acyl-carrier protein]. Malonyl-CoA + Acyl-carrier protein <=> CoA + Malonyl-[acyl-carrier protein] (R01626, EC 2.3.1.39, 2.3.1.85). Catalysed by [acyl-carrier-protein] S-malonyltransferase: MCAT (104050811); fatty acid synthase, animal type: FASN.
Step 3: From the substrate of step 1: Acetyl-CoA => Acetyl-[acyl-carrier protein]. Acetyl-CoA + Acyl-carrier protein <=> CoA + Acetyl-[acyl-carrier protein] (R01624, EC 2.3.1.85). Catalysed by fatty acid synthase, animal type: FASN.
Step 4: Acetyl-[acyl-carrier protein] + Malonyl-[acyl-carrier protein] => Acetoacetyl-[acp]. Reaction R04355 (FASN, OXSM), as in step 1 of reaction sequence 1.

[Reaction sequence 5 (genes listed for only part of it)]
Step 1: (6Z,9Z,12Z,15Z,18Z,21Z)-Tetracosahexaenoyl-CoA => (2E,6Z,9Z,12Z,15Z,18Z,21Z)-Tetracosaheptaenoyl-CoA. (6Z,9Z,12Z,15Z,18Z,21Z)-Tetracosahexaenoyl-CoA + Oxygen <=> (2E,6Z,9Z,12Z,15Z,18Z,21Z)-Tetracosaheptaenoyl-CoA + Hydrogen peroxide (R07934, EC 1.3.3.6). Catalysed by acyl-CoA oxidase: ACOX3, ACOX1.
Step 2: (2E,6Z,9Z,12Z,15Z,18Z,21Z)-Tetracosaheptaenoyl-CoA => (3R,6Z,9Z,12Z,15Z,18Z,21Z)-3-Hydroxytetracosahexaenoyl-CoA. Reaction R07935. No gene is listed for this step.
Step 3: (3R,6Z,9Z,12Z,15Z,18Z,21Z)-3-Hydroxytetracosahexaenoyl-CoA => (6Z,9Z,12Z,15Z,18Z,21Z)-3-Oxotetracosahexaenoyl-CoA. Reaction R07936. No gene is listed for this step.
Step 4: (6Z,9Z,12Z,15Z,18Z,21Z)-3-Oxotetracosahexaenoyl-CoA => (4Z,7Z,10Z,13Z,16Z,19Z)-Docosahexaenoyl-CoA. (4Z,7Z,10Z,13Z,16Z,19Z)-Docosahexaenoyl-CoA + Acetyl-CoA <=> CoA + (6Z,9Z,12Z,15Z,18Z,21Z)-3-Oxotetracosahexaenoyl-CoA (R07937, EC 2.3.1.16, 2.3.1.176). Catalysed by acetyl-CoA acyltransferase 1: ACAA1; sterol carrier protein 2: SCP2 (104052441).
Step 5: New starting compound: (6Z,9Z,12Z,15Z,18Z)-Tetracosapentaenoyl-CoA => (2E,6Z,9Z,12Z,15Z,18Z)-Tetracosahexaenoyl-CoA. (6Z,9Z,12Z,15Z,18Z)-Tetracosapentaenoyl-CoA + Oxygen <=> (2E,6Z,9Z,12Z,15Z,18Z)-Tetracosahexaenoyl-CoA + Hydrogen peroxide (R07950, EC 1.3.3.6). Catalysed by acyl-CoA oxidase: ACOX3, ACOX1.
Step 6: (2E,6Z,9Z,12Z,15Z,18Z)-Tetracosahexaenoyl-CoA => (3R,6Z,9Z,12Z,15Z,18Z)-3-Hydroxytetracosapentaenoyl-CoA. Reaction R07951. No gene is listed for this step.
Step 7: (3R,6Z,9Z,12Z,15Z,18Z)-3-Hydroxytetracosapentaenoyl-CoA => (6Z,9Z,12Z,15Z,18Z)-3-Oxotetracosapentaenoyl-CoA. Reaction R07952. No gene is listed for this step.
Step 8: (6Z,9Z,12Z,15Z,18Z)-3-Oxotetracosapentaenoyl-CoA => (4Z,7Z,10Z,13Z,16Z)-Docosapentaenoyl-CoA. (4Z,7Z,10Z,13Z,16Z)-Docosapentaenoyl-CoA + Acetyl-CoA <=> CoA + (6Z,9Z,12Z,15Z,18Z)-3-Oxotetracosapentaenoyl-CoA (R07953, EC 2.3.1.16, 2.3.1.176). Catalysed by acetyl-CoA acyltransferase 1: ACAA1; sterol carrier protein 2: SCP2.

[Further reactions]
  Hexadecanoic acid => Palmitoyl-CoA. ATP + Hexadecanoic acid + CoA <=> AMP + Palmitoyl-CoA + Diphosphate (R01280, EC 6.2.1.3). Catalysed by long-chain-fatty-acid---CoA ligase: ACSL4 (104042260), ACSL3 (104042526), ACSL1 (104049056), ACSL5 (104049993); long-chain-fatty-acid---CoA ligase: ACSBG2 (104040310), ACSBG1 (104050770).
  Hexadecanoyl-[acp] => Hexadecanoic acid. Hexadecanoyl-[acp] + H2O <=> Acyl-carrier protein + Hexadecanoic acid (R01706, EC 2.3.1.85). Catalysed by fatty acid synthase, animal type: FASN.
  Hexadecanoyl-[acp] => 3-Oxostearoyl-[acp]. Hexadecanoyl-[acp] + Malonyl-[acyl-carrier protein] <=> 3-Oxostearoyl-[acp] + Acyl-carrier protein + CO2 (R07762, EC 2.3.1.179, 2.3.1.199). Catalysed by 3-oxoacyl-[acyl-carrier-protein] synthase II: OXSM; elongation of very long chain fatty acids protein 6: ELOVL6 (104052682).
  Palmitoyl-CoA => Hexadecanoic acid. Palmitoyl-CoA + H2O <=> CoA + Hexadecanoic acid (R01274, EC 3.1.2.22). Catalysed by palmitoyl-protein thioesterase: PPT1 (104047625).
  Palmitoyl-CoA => 3-Oxostearoyl-CoA. Malonyl-CoA + Palmitoyl-CoA <=> 3-Oxostearoyl-CoA + CoA + CO2 (R07758, EC 2.3.1.199). Catalysed by elongation of very long chain fatty acids protein 6: ELOVL6.
  3-Hydroxyoctadecanoyl-CoA => (2E)-Octadecenoyl-CoA. 3-Hydroxyoctadecanoyl-CoA <=> (2E)-Octadecenoyl-CoA + H2O (R07760, EC 4.2.1.134). Catalysed by very-long-chain (3R)-3-hydroxyacyl-CoA dehydratase: HACD4 (104040185), HACD3 (104049562), HACD2 (104051304), HACD1 (104051655).
  (2E)-Octadecenoyl-CoA => Stearoyl-CoA. (2E)-Octadecenoyl-CoA + NADPH + H+ <=> Stearoyl-CoA + NADP+ (R07761, EC 1.3.1.93). Catalysed by very-long-chain enoyl-CoA reductase: TECR (104041133).
  Links Stearoyl-CoA and Oleoyl-CoA. Stearoyl-CoA + 2 Ferrocytochrome b5 + Oxygen + 2 H+ <=> Oleoyl-CoA + 2 Ferricytochrome b5 + 2 H2O (R02222, EC 1.14.19.1). Catalysed by stearoyl-CoA desaturase (Delta-9 desaturase): SCD5 (104047957).
  Linoleoyl-CoA => gamma-Linolenoyl-CoA. Linoleoyl-CoA + 2 Ferrocytochrome b5 + Oxygen + 2 H+ <=> gamma-Linolenoyl-CoA + 2 Ferricytochrome b5 + 2 H2O (R03814, EC 1.14.19.3). Catalysed by acyl-CoA 6-desaturase (Delta-6 desaturase): FADS2 (104047971).
  (9Z,12Z,15Z)-Octadecatrienoyl-CoA => (6Z,9Z,12Z,15Z)-Octadecatetraenoyl-CoA. (9Z,12Z,15Z)-Octadecatrienoyl-CoA + 2 Ferrocytochrome b5 + Oxygen + 2 H+ <=> (6Z,9Z,12Z,15Z)-Octadecatetraenoyl-CoA + 2 Ferricytochrome b5 + 2 H2O (R07933, EC 1.14.19.3). Catalysed by acyl-CoA 6-desaturase (Delta-6 desaturase): FADS2.
  Oleoyl-CoA => (6Z,9Z)-Octadecadienoyl-CoA. Oleoyl-CoA + 2 Ferrocytochrome b5 + Oxygen + 2 H+ <=> (6Z,9Z)-Octadecadienoyl-CoA + 2 Ferricytochrome b5 + 2 H2O (R12167, EC 1.14.19.3). Catalysed by acyl-CoA 6-desaturase (Delta-6 desaturase): FADS2.
  L-Palmitoylcarnitine => Palmitoyl-CoA. Palmitoyl-CoA + L-Carnitine <=> CoA + L-Palmitoylcarnitine (R01923, EC 2.3.1.21). Catalysed by carnitine O-palmitoyltransferase 1, liver isoform: CPT1A (104039399); carnitine O-palmitoyltransferase 2: CPT2 (104048209).
  (9Z,12Z,15Z,18Z,21Z)-Tetracosapentaenoyl-CoA => (6Z,9Z,12Z,15Z,18Z,21Z)-Tetracosahexaenoyl-CoA. (9Z,12Z,15Z,18Z,21Z)-Tetracosapentaenoyl-CoA + 2 Ferrocytochrome b5 + Oxygen + 2 H+ <=> (6Z,9Z,12Z,15Z,18Z,21Z)-Tetracosahexaenoyl-CoA + 2 Ferricytochrome b5 + 2 H2O (R11110, EC 1.14.19.3). Catalysed by acyl-CoA 6-desaturase (Delta-6 desaturase): FADS2.
  (9Z,12Z,15Z,18Z)-Tetracosatetraenoyl-CoA => (6Z,9Z,12Z,15Z,18Z)-Tetracosapentaenoyl-CoA. (9Z,12Z,15Z,18Z)-Tetracosatetraenoyl-CoA + 2 Ferrocytochrome b5 + Oxygen + 2 H+ <=> (6Z,9Z,12Z,15Z,18Z)-Tetracosapentaenoyl-CoA + 2 Ferricytochrome b5 + 2 H2O (R11111, EC 1.14.19.3). Catalysed by acyl-CoA 6-desaturase (Delta-6 desaturase): FADS2.
  Icosenoyl-CoA => (8Z,11Z)-Icosadienoyl-CoA. Icosenoyl-CoA + 2 Ferrocytochrome b5 + Oxygen + 2 H+ <=> (8Z,11Z)-Icosadienoyl-CoA + 2 Ferricytochrome b5 + 2 H2O (R12168, EC 1.14.19.3). Catalysed by acyl-CoA 6-desaturase (Delta-6 desaturase): FADS2.
  (8Z,11Z)-Icosadienoyl-CoA => (5Z,8Z,11Z)-Icosatrienoyl-CoA. (8Z,11Z)-Icosadienoyl-CoA + 2 Ferrocytochrome b5 + Oxygen + 2 H+ <=> (5Z,8Z,11Z)-Icosatrienoyl-CoA + 2 Ferricytochrome b5 + 2 H2O (R12169, EC 1.14.19.44). Catalysed by acyl-CoA (8-3)-desaturase (Delta-5 desaturase): 104045549, 104048901, FADS1 (104051707).
  (11Z,14Z,17Z)-Icosatrienoyl-CoA => (8Z,11Z,14Z,17Z)-Icosatetraenoyl-CoA. (11Z,14Z,17Z)-Icosatrienoyl-CoA + 2 Ferrocytochrome b5 + Oxygen + 2 H+ <=> (8Z,11Z,14Z,17Z)-Icosatetraenoyl-CoA + 2 Ferricytochrome b5 + 2 H2O (R12170, EC 1.14.19.3). Catalysed by acyl-CoA 6-desaturase (Delta-6 desaturase): FADS2.
  (8Z,11Z,14Z,17Z)-Icosatetraenoyl-CoA => (5Z,8Z,11Z,14Z,17Z)-Icosapentaenoyl-CoA. (8Z,11Z,14Z,17Z)-Icosatetraenoyl-CoA + 2 Ferrocytochrome b5 + Oxygen + 2 H+ <=> (5Z,8Z,11Z,14Z,17Z)-Icosapentaenoyl-CoA + 2 Ferricytochrome b5 + 2 H2O (R11060, EC 1.14.19.44). Catalysed by acyl-CoA (8-3)-desaturase (Delta-5 desaturase): 104045549, 104048901, FADS1.
  (11Z,14Z)-Icosadienoyl-CoA => 8,11,14-Eicosatrienoyl-CoA. (11Z,14Z)-Icosadienoyl-CoA + 2 Ferrocytochrome b5 + Oxygen + 2 H+ <=> 8,11,14-Eicosatrienoyl-CoA + 2 Ferricytochrome b5 + 2 H2O (R12171, EC 1.14.19.3). Catalysed by acyl-CoA 6-desaturase (Delta-6 desaturase): FADS2.
  8,11,14-Eicosatrienoyl-CoA => Arachidonyl-CoA. 8,11,14-Eicosatrienoyl-CoA + 2 Ferrocytochrome b5 + Oxygen + 2 H+ <=> Arachidonyl-CoA + 2 Ferricytochrome b5 + 2 H2O (R11059, EC 1.14.19.44). Catalysed by acyl-CoA (8-3)-desaturase (Delta-5 desaturase): 104045549, 104048901, FADS1.
  Malonate => Malonyl-CoA. ATP + Malonate + CoA <=> AMP + Diphosphate + Malonyl-CoA (R12300, EC 6.2.1.76, 6.2.1.-). Catalysed by malonyl-CoA/methylmalonyl-CoA synthetase: ACSF3 (104052872).

[Other genes on the map]
  ELOVL2 (104052414): elongation of very long chain fatty acids protein 2 [K10205; EC 2.3.1.199]
  ELOVL5 (104042878): elongation of very long chain fatty acids protein 5 [K10244; EC 2.3.1.199]
  ELOVL1 (104044175): elongation of very long chain fatty acids protein 1 isoform X1 [K10247; EC 2.3.1.199]
  104043455: elongation of very long chain fatty acids protein 4-like [K10249; EC 2.3.1.199]
  ELOVL4 (104044740): elongation of very long chain fatty acids protein 4 [K10249; EC 2.3.1.199]
  ELOVL7 (104049241): elongation of very long chain fatty acids protein 7 [K10250; EC 2.3.1.199]

The pathway described above: Fatty acid metabolism - Phalacrocorax carbo (great cormorant)
KEGG pathway pcao01212
Class: Pathway map

[Modules complete in this genome]
  beta-Oxidation, acyl-CoA synthesis (M00086)
  Fatty acid biosynthesis, initiation (M00082)
  Fatty acid biosynthesis, elongation (M00083)
  Fatty acid elongation in mitochondria (M00085)
  beta-Oxidation (M00087)
